One subsystem of Pseudoalteromonas_haloplanktis_TAC125_SEED_model (yw595/SEED), a genome-scale metabolic model of Pseudoalteromonas translucida TAC125: 3 reactions and 3 genes.

1. myo-Inositol 4-phosphate phosphahydrolase, EC 3.1.3.25
   H2O + Inositol 4-phosphate => Phosphate + H+ + L-Inositol  (cytosol)
   Genes: (peg.292) or (peg.308)

2. 1D-myo-Inositol 3-phosphate phosphahydrolase, EC 3.1.3.25
   H2O + Inositol 3-phosphate => Phosphate + H+ + L-Inositol  (cytosol)
   Genes: (peg.292) or (peg.308)

3. 3-Oxopropanoate:NAD+ oxidoreductase (decarboxylating,, EC 1.2.1.18
   NAD + CoA + 3-Oxopropanoate <=> NADH + CO2 + Acetyl-CoA  (cytosol)
   Genes: peg.1043

Genes: peg.292, peg.308, peg.1043

Subsystem: Inositol catabolism